One subsystem of BiGG (Jingyi-Cai/OptME), a genome-scale metabolic model of an organism or community that the file does not name: 253 reactions (part 1 of 2).
The model file names no subsystems; reactions are grouped by the subsystem or pathway that their identifiers have in BiGG, VMH, KEGG or MetaCyc, so a group may be only a fragment of its pathway.

- H2O + 5 Diphosphoinositol pentakisphosphate → H+ + Myo-Inositol hexakisphosphate + Phosphate in the cytosol. 5 diphosphoinositol 1 2 3 4 6 pentakisphosphate diphosphohydrolase (EC 3.6.1.52), no gene assigned.
- H2O + Myo-Inositol hexakisphosphate → 2 H+ + Inositol 1,2,3,5,6-pentakisphosphate + Phosphate in the cytosol. Myo-inositol-hexakisphosphate 4-phosphohydrolase (EC 3.1.3.26, 3.1.3.62), no gene assigned.
- H2O + Myo-Inositol hexakisphosphate → 1D myo Inositol 1 3 4 5 6 pentakisphosphate + Phosphate in the cytosol. Inositol-1,2,3,4,5,6-hexaphosphate 2-phosphatase, no gene assigned.
- ATP + 1D myo Inositol 1 3 4 5 6 pentakisphosphate → ADP + H+ + Myo-Inositol hexakisphosphate in the cytosol. Inositol-1,3,4,5,6-pentakisphosphate 2-kinase, no gene assigned.
- ATP + H+ + 1D myo Inositol 1 3 4 5 6 pentakisphosphate → ADP + Myo-Inositol hexakisphosphate in the cytosol. Inositol-pentakisphosphate 2-kinase, no gene assigned.
- H2O + Diphosphoinositol tetrakisphosphate → H+ + 1D myo Inositol 1 3 4 5 6 pentakisphosphate + Phosphate in the cytosol. Diphosphoinositol 1 3 4 6 tetrakisphosphate diphosphohydrolase, no gene assigned.
- ATP + 1D-myo-Inositol 1,3,4,6-tetrakisphosphate → ADP + H+ + 1D myo Inositol 1 3 4 5 6 pentakisphosphate in the nucleus. Inositol-1,3,4,6-tetrakisphosphate 5-kinase, nucleus, no gene assigned.
- ATP + 1D-myo-Inositol 3,4,5,6-tetrakisphosphate → ADP + H+ + 1D myo Inositol 1 3 4 5 6 pentakisphosphate in the cytosol. Inositol-3,4,5,6-tetrakisphosphate 1-kinase, no gene assigned.
- ATP + 1-Phosphatidyl-1D-myo-inositol 5-phosphate (Homo sapiens) → ADP + H+ + Phosphatidylinositol-3,5-bisphosphate (Homo sapiens) in the endoplasmic reticulum. Phosphatidylinositol-5-phosphate 3-kinase, endoplasmic reticulum, no gene assigned.
- ATP + Phosphatidylinositol (homo sapiens) → ADP + H+ + 1-Phosphatidyl-1D-myo-inositol 3-phosphate (Homo sapiens) in the endoplasmic reticulum. Phosphatidylinositol 3-kinase, endoplasmic reticulum, no gene assigned.
- Alpha-D-glucose 6 phosphate → 1D-myo-Inositol 3-phosphate in the cytosol. Myo-inositol-3-phosphate synthase (g6p-A), no gene assigned.
- H2O + 1D-myo-Inositol 3-phosphate → Myo-Inositol + Phosphate in the cytosol. 1D-myo-Inositol 3-phosphate phosphohydrolase (EC 3.1.3.25), no gene assigned.
- H+ + 1D-myo-Inositol 3-phosphate + UDP-N-acetyl-D-glucosamine → 1-O-(2-Acetamido-2-deoxy-alpha-D-glucopyranosyl)-1D-myo-inositol 3-phosphate + UDP in the cytosol. MNXR61204, no gene assigned.
- H2O + 1D-myo-Inositol 3-phosphate → 2 H+ + Myo-Inositol + Phosphate in the cytosol. Myo-inositol 3-phosphatase, no gene assigned.
- Beta D glucose 6 phosphate → 1D-myo-Inositol 3-phosphate in the cytosol. Myo-inositol-3-phosphate synthase (g6p-B) (EC 5.5.1.4), no gene assigned.
- H2O + Phosphatidylinositol 4,5-bisphosphate (homo sapiens, C16:0, C16:0) → 1-Phosphatidyl-1D-myo-inositol 4-phosphate (homo sapiens, C16:0, C16:0) + Phosphate in the cytosol. Phosphatidylinositol-4,5-bisphosphate 5-phosphatase (C16:0, C16:0), no gene assigned.
- H2O + 1-Phosphatidyl-1D-myo-inositol 4-phosphate (homo sapiens, C16:0, C16:0) → Phosphatidylinositol (homo sapiens, C16:0, C16:0) + Phosphate in the cytosol. Phosphatidylinositol-4-phosphate 4-phosphatase (C16:0,C16:0), no gene assigned.
- H2O + Phosphatidylinositol 4,5-bisphosphate (homo sapiens, C16:0, C18:1) → 1-Phosphatidyl-1D-myo-inositol 4-phosphate (homo sapiens, C16:0, C18:1) + Phosphate in the cytosol. Phosphatidylinositol-4,5-bisphosphate 5-phosphatase (C16:0, C18:1), no gene assigned.
- H2O + 1-Phosphatidyl-1D-myo-inositol 4-phosphate (homo sapiens, C16:0, C18:1) → Phosphatidylinositol (homo sapiens, C16:0, C18:1) + Phosphate in the cytosol. Phosphatidylinositol-4-phosphate 4-phosphatase (C16:0,C18:1), no gene assigned.
- H2O + Phosphatidylinositol 4,5-bisphosphate (homo sapiens, C16:0, C18:2) → 1-Phosphatidyl-1D-myo-inositol 4-phosphate (homo sapiens, C16:0, C18:2) + Phosphate in the cytosol. Phosphatidylinositol-4,5-bisphosphate 5-phosphatase (C16:0, C18:2), no gene assigned.
- H2O + 1-Phosphatidyl-1D-myo-inositol 4-phosphate (homo sapiens, C16:0, C18:2) → Phosphatidylinositol (homo sapiens, C16:0, C18:2) + Phosphate in the cytosol. Phosphatidylinositol-4-phosphate 4-phosphatase (C16:0,C18:2), no gene assigned.
- H2O + Phosphatidylinositol 4,5-bisphosphate (homo sapiens, C18:1, C18:2) → 1-Phosphatidyl-1D-myo-inositol 4-phosphate (homo sapiens, C18:1, C18:2) + Phosphate in the cytosol. Phosphatidylinositol-4,5-bisphosphate 5-phosphatase (C18:1, C18:2), no gene assigned.
- H2O + 1-Phosphatidyl-1D-myo-inositol 4-phosphate (homo sapiens, C18:1, C18:2) → Phosphatidylinositol (homo sapiens, C18:1, C18:2) + Phosphate in the cytosol. Phosphatidylinositol-4-phosphate 4-phosphatase (C18:1,C18:2), no gene assigned.
- H2O + Phosphatidylinositol 4,5-bisphosphate (homo sapiens, C18:2, C16:0) → 1-Phosphatidyl-1D-myo-inositol 4-phosphate (homo sapiens, C18:2, C16:0) + Phosphate in the cytosol. Phosphatidylinositol-4,5-bisphosphate 5-phosphatase (C18:2, C16:0), no gene assigned.
- H2O + 1-Phosphatidyl-1D-myo-inositol 4-phosphate (homo sapiens, C18:2, C16:0) → Phosphatidylinositol (homo sapiens, C18:2, C16:0) + Phosphate in the cytosol. Phosphatidylinositol-4-phosphate 4-phosphatase (C18:2,C16:0), no gene assigned.
- H2O + 1D-myo-Inositol 3-phosphate → Myo-Inositol + Phosphate in the chloroplast. 1D-myo-Inositol 3-phosphate phosphohydrolase (EC 3.1.3.25), no gene assigned.
- H2O + 1D-myo-Inositol 3-phosphate → Myo-Inositol + Phosphate in the mitochondrion. 1D-myo-Inositol 3-phosphate phosphohydrolase (EC 3.1.3.25), no gene assigned.
- ATP + 0.01 Phosphatidyl 1D myo inositol L major → ADP + H+ + 0.01 1 Phosphatidyl 1D myo inositol 3 phosphate in the cytosol. 1-phosphatidylinositol 3-kinase, no gene assigned.
- D-Glucose 6-phosphate → 1D-myo-Inositol 1-phosphate in the cytosol. Myo Inositol 1 phosphate synthase (EC 5.5.1.4), no gene assigned.
- ATP + 1-Phosphatidyl-1D-myo-inositol 4-phosphate (Homo sapiens) → ADP + H+ + Phosphatidylinositol-3,4-bisphosphate (Homo sapiens) in the endoplasmic reticulum. Phosphatidylinositol 4-phosphate 3-kinase, endoplasmic reticulum, no gene assigned.
- H2O + Diphosphoinositol tetrakisphosphate → H+ + 1D myo Inositol 1 3 4 5 6 pentakisphosphate + Phosphate in the nucleus. Diphosphoinositol-1,3,4,6-tetrakisphosphate diphosphohydrolase, nucleus, no gene assigned.
- H2O + 1D-myo-Inositol 3,4-bisphosphate → 1D-myo-Inositol 3-phosphate + Phosphate in the nucleus. D-myo-Inositol-3,4-bisphosphate 4-phosphohydrolase, nucleus (EC 3.1.3.66), no gene assigned.
- ATP + H+ + 1D-myo-Inositol 3,4,5,6-tetrakisphosphate → ADP + 1D myo Inositol 1 3 4 5 6 pentakisphosphate in the cytosol. Inositol-tetrakisphosphate 1-kinase, no gene assigned.
- H2O + Phosphatidylinositol 4,5-bisphosphate (homo sapiens, C18:1, C18:1) → 1-Phosphatidyl-1D-myo-inositol 4-phosphate (homo sapiens, C18:1, C18:1) + Phosphate in the cytosol. Phosphatidylinositol-4,5-bisphosphate 5-phosphatase (C18:1, C18:1), no gene assigned.
- H2O + 1-Phosphatidyl-1D-myo-inositol 4-phosphate (homo sapiens, C18:1, C18:1) → Phosphatidylinositol (homo sapiens, C18:1, C18:1) + Phosphate in the cytosol. Phosphatidylinositol-4-phosphate 4-phosphatase (C18:1,C18:1), no gene assigned.
- H2O + Phosphatidylinositol 4,5-bisphosphate (homo sapiens, C18:2, C18:1) → 1-Phosphatidyl-1D-myo-inositol 4-phosphate (homo sapiens, C18:2, C18:1) + Phosphate in the cytosol. Phosphatidylinositol-4,5-bisphosphate 5-phosphatase (C18:2, C18:1), no gene assigned.
- H2O + 1-Phosphatidyl-1D-myo-inositol 4-phosphate (homo sapiens, C18:2, C18:1) → Phosphatidylinositol (homo sapiens, C18:2, C18:1) + Phosphate in the cytosol. Phosphatidylinositol-4-phosphate 4-phosphatase (C18:2,C18:1), no gene assigned.
- D-Glucose 6-phosphate → 1D-myo-Inositol 3-phosphate in the cytosol. 1D-myo-inositol-3-phosphate lyase (isomerizing) (EC 5.5.1.4), no gene assigned.
- Phosphoethanolaminyl-trimannosyl-glucosaminyl-acylphosphatidylinositol (H6') + Phosphatidylethanolamine (homo sapiens) → 1,2-Diacylglycerol-Ld-Pe-Pool + (phosphoethanolaminyl-mannosyl),(phosphoethanolaminyl)-dimannosyl-glucosaminyl-acylphosphatidylinositol (H7') in the endoplasmic reticulum. HMR 8395, no gene assigned.
- (phosphoethanolaminyl-mannosyl),(phosphoethanolaminyl)-dimannosyl-glucosaminyl-acylphosphatidylinositol (H7') + Phosphatidylethanolamine (homo sapiens) → 1,2-Diacylglycerol-Ld-Pe-Pool + Glycophosphatidylinositol (GPI) anchor precursor (3-(phosphoethanolaminyl-mannosyl)-glucosaminyl-acylphosphatidylinositol) (H8) in the endoplasmic reticulum. HMR 8399, no gene assigned.
- Phosphoethanolaminyl-trimannosyl-glucosaminyl-acylphosphatidylinositol (H6') + Phosphatidylethanolamine (homo sapiens) → 1,2-Diacylglycerol-Ld-Pe-Pool + (phosphoethanolaminyl-dimannosyl),(phosphoethanolaminyl)-mannosyl-glucosaminyl-acylphosphatidylinositol (H7) in the endoplasmic reticulum. HMR 8397, no gene assigned.
- ATP + 0.01 Phosphatidyl 1D myo inositol L major → ADP + H+ + 0.01 1 Phosphatidyl 1D myo inositol 4 phosphate in the cytosol. Phosphatidylinositol 4-kinase, no gene assigned.
- ATP + 0.01 1 Phosphatidyl 1D myo inositol 4 phosphate → ADP + H+ + 0.01 Phosphatidylinositol 4 5 bisphosphate in the cytosol. Phosphatidylinositol 4-phosphate 5-kinase, no gene assigned.
- H2O + 0.01 Phosphatidylinositol 4 5 bisphosphate → 0.01 1 2 Diacylglycerol L major + H+ + 1D myo Inositol 1 4 5 trisphosphate in the cytosol. 1-phosphatidylinositol-4,5-bisphosphate phosphodiesterase, no gene assigned.
- H2O + 1D myo Inositol 1 4 5 trisphosphate → D myo Inositol 1 4 bisphosphate + Phosphate in the cytosol. Inositol-1,4,5-trisphosphate 5-phosphatase, no gene assigned.
- D myo Inositol 1 4 bisphosphate + H2O + 2 H+ → 1D-myo-Inositol 4-phosphate + Phosphate in the cytosol. D-myo-Inositol-1,4-bisphosphate 1-phosphohydrolase, no gene assigned.
- H2O + 1D-myo-Inositol 4-phosphate → Myo-Inositol + Phosphate in the cytosol. 1D-myo-Inositol 4-phosphate phosphohydrolase (EC 3.1.3.25), no gene assigned.
- ATP + 1D-myo-Inositol 4-phosphate → ADP + H+ + 1D-myo-Inositol 3,4-bisphosphate in the cytosol. Phosphatidylinositol-4-phosphate 3-kinase, no gene assigned.
- H2O + 1D-myo-Inositol 3,4-bisphosphate → 1D-myo-Inositol 3-phosphate + Phosphate in the cytosol. D-myo-Inositol-3,4-bisphosphate 4-phosphohydrolase (EC 3.1.3.66), no gene assigned.
- H2O + 1D-myo-Inositol 4-phosphate → 2 H+ + Myo-Inositol + Phosphate in the cytosol. Myo-inositol 4-phosphatase, no gene assigned.
- ATP + 1D myo Inositol 1 4 5 6 tetrakisphosphate → ADP + H+ + 1D myo Inositol 1 3 4 5 6 pentakisphosphate in the nucleus. Inositol 1 4 5 6  tetrakisphosphate 3 kinase  nucleus, no gene assigned.
- ATP + 1D myo Inositol 1 4 5 trisphosphate → ADP + H+ + 1D myo Inositol 1 4 5 6 tetrakisphosphate in the nucleus. Inositol 1 4 5 triphosphate 6 kinase  nucleus, no gene assigned.
- ATP + H+ + 1D myo Inositol 1 4 5 6 tetrakisphosphate → ADP + 1D myo Inositol 1 3 4 5 6 pentakisphosphate in the nucleus. ATP:1D-myo-Inositol 1,4,5,6-tetrakisphosphate phosphotransferase, nucleus, no gene assigned.
- ATP + 1D myo Inositol 1 4 5 trisphosphate → ADP + H+ + 1D myo Inositol 1 3 4 5 tetrakisphosphate in the nucleus. Inositol 1 4 5 trisphosphate 3 kinase  nucleus, no gene assigned.
- H2O + 1D myo Inositol 1 3 4 5 tetrakisphosphate → 1D-myo-Inositol 1,3,4-trisphosphate + Phosphate in the nucleus. D-myo-Inositol 1,3,4,5-tetrakisphosphate 5-phosphohydrolase, nucleus, no gene assigned.
- ATP + 1D myo Inositol 1 3 4 5 tetrakisphosphate → ADP + H+ + 1D myo Inositol 1 3 4 5 6 pentakisphosphate in the nucleus. Inositol 1 3 4 5 triphosphate 6 kinase  nucleus, no gene assigned.
- H2O + 1D myo Inositol 1 3 4 5 tetrakisphosphate → 1D-myo-Inositol 1,3,4-trisphosphate + Phosphate in the cytosol. D-myo-Inositol 1,3,4,5-tetrakisphosphate 5-phosphohydrolase, no gene assigned.
- H2O + 1D-myo-Inositol 1,3,4-trisphosphate → 1D-myo-Inositol 1,3-bisphosphate + Phosphate in the cytosol. Inositol-1,3,4-trisphosphate 4-phosphatase (EC 3.1.3.66), no gene assigned.
- H2O + 1D-myo-Inositol 1,3-bisphosphate → 1D-myo-Inositol 1-phosphate + Phosphate in the cytosol. Inositol-1,3-bisphosphate 3-phosphatase (EC 3.1.3.64), no gene assigned.
- ATP + 1D-myo-Inositol 1,3,4-trisphosphate → ADP + H+ + 1D-myo-Inositol 1,3,4,6-tetrakisphosphate in the cytosol. ATP:1D-myo-inositol-1,3,4-trisphosphate 6-phosphotransferase (EC 2.7.1.159), no gene assigned.
- ATP + H+ + 1D-myo-Inositol 1,3,4,6-tetrakisphosphate → ADP + 1D myo Inositol 1 3 4 5 6 pentakisphosphate in the cytosol. Inositol-tetrakisphosphate 5-kinase, no gene assigned.
- ATP + 1D-myo-Inositol 1,3,4-trisphosphate → ADP + H+ + 1D myo Inositol 1 3 4 5 tetrakisphosphate in the cytosol. Inositol-tetrakisphosphate 1-kinase, no gene assigned.
- H2O + 1D myo Inositol 1 3 4 5 tetrakisphosphate → 1D myo Inositol 1 4 5 trisphosphate + Phosphate in the cytosol. D-myo-Inositol 1,3,4,5-tetrakisphosphate 3-phosphohydrolase, no gene assigned.
- H2O + 1D myo Inositol 1 4 5 trisphosphate → 1D-myo-Inositol 1,4-bisphosphate + Phosphate in the cytosol. D-myo-Inositol-1,4,5-trisphosphate 5-phosphohydrolase, no gene assigned.
- H2O + 1D-myo-Inositol 1,4-bisphosphate → 1D-myo-Inositol 4-phosphate + Phosphate in the cytosol. D-myo-Inositol-1,4-bisphosphate 1-phosphohydrolase (EC 3.1.3.57), no gene assigned.
- H2O + 1D-myo-Inositol 1,4-bisphosphate → 1D-myo-Inositol 1-phosphate + Phosphate in the cytosol. Inositol-1,4-bisphosphate 4-phosphatase, no gene assigned.
- 2 ATP + 1D myo Inositol 1 4 5 trisphosphate → 2 ADP + 2 H+ + 1D myo Inositol 1 3 4 5 6 pentakisphosphate in the cytosol. Inositol-polyphosphate multikinase, no gene assigned.
- ATP + 1D myo Inositol 1 4 5 trisphosphate → ADP + H+ + 1D myo Inositol 1 3 4 5 tetrakisphosphate in the cytosol. Inositol-1,4,5-trisphosphate 3-kinase, no gene assigned.
- ATP + 1D myo Inositol 1 4 5 trisphosphate → ADP + H+ + 1D myo Inositol 1 4 5 6 tetrakisphosphate in the cytosol. ATP:1D-myo-inositol-1,4,5-trisphosphate 6-phosphotransferase, no gene assigned.
- ATP + H+ + 1D myo Inositol 1 4 5 6 tetrakisphosphate → ADP + 1D myo Inositol 1 3 4 5 6 pentakisphosphate in the cytosol. ATP:1D-myo-Inositol 1,4,5,6-tetrakisphosphate phosphotransferase, no gene assigned.
- H2O + 1D-myo-Inositol 1,3,4-trisphosphate → 1D-myo-Inositol 3,4-bisphosphate + Phosphate in the cytosol. D-myo-Inositol 1,3,4-trisphosphate 1-phosphohydrolase (EC 3.1.3.57), no gene assigned.
- H2O + Phosphatidylinositol-3,4,5-trisphosphate (Homo sapiens) → Phosphatidylinositol 4,5-bisphosphate (Homo sapiens) + Phosphate in the cytosol. Phosphatidylinositol-3,4,5-trisphosphate 3-phosphatase, no gene assigned.
- ATP + Phosphatidylinositol 4,5-bisphosphate (Homo sapiens) → ADP + H+ + Phosphatidylinositol-3,4,5-trisphosphate (Homo sapiens) in the cytosol. Phosphatidylinositol 4,5-bisphosphate 3-kinase, no gene assigned.
- H2O + Phosphatidylinositol-3,4,5-trisphosphate (Homo sapiens) → Phosphatidylinositol-3,5-bisphosphate (Homo sapiens) + Phosphate in the cytosol. Phosphatidylinositol-3, 4, 5-Trisphosphate 3-Phosphatase, no gene assigned.
- H2O + Phosphatidylinositol-3,5-bisphosphate (Homo sapiens) → 1-Phosphatidyl-1D-myo-inositol 5-phosphate (Homo sapiens) + Phosphate in the cytosol. Phosphatidylinositol-3,5-bisphosphate 3-phosphatase, no gene assigned.
- ATP + 1-Phosphatidyl-1D-myo-inositol 5-phosphate (Homo sapiens) → ADP + H+ + Phosphatidylinositol-3,5-bisphosphate (Homo sapiens) in the cytosol. Phosphatidylinositol-5-phosphate 3-kinase, no gene assigned.
- H2O + Phosphatidylinositol-3,5-bisphosphate (Homo sapiens) → 1-Phosphatidyl-1D-myo-inositol 3-phosphate (Homo sapiens) + Phosphate in the cytosol. HMR 6545, no gene assigned.
- ATP + 1-Phosphatidyl-1D-myo-inositol 3-phosphate (Homo sapiens) → ADP + H+ + Phosphatidylinositol-3,5-bisphosphate (Homo sapiens) in the cytosol. Phosphatidylinositol 3-phosphate 5-kinase, no gene assigned.
- ATP + Phosphatidylinositol-3,5-bisphosphate (Homo sapiens) → ADP + H+ + Phosphatidylinositol-3,4,5-trisphosphate (Homo sapiens) in the cytosol. 1-Phosphatidylinositol-4-Phosphate 5-Kinase, no gene assigned.
- H2O + Phosphatidylinositol-3,4,5-trisphosphate (Homo sapiens) → Phosphatidylinositol-3,4-bisphosphate (Homo sapiens) + Phosphate in the cytosol. Phosphatidylinositol-3,4,5-trisphosphate 5-phosphatase, no gene assigned.
- H2O + Phosphatidylinositol-3,4-bisphosphate (Homo sapiens) → 1-Phosphatidyl-1D-myo-inositol 3-phosphate (Homo sapiens) + Phosphate in the cytosol. 1-Phosphatidyl-1D-Myo-Inositol-3, 4-Bisphosphate 4-Phosphohydrolase, no gene assigned.
- ATP + 1-Phosphatidyl-1D-myo-inositol 3-phosphate (Homo sapiens) → ADP + H+ + Phosphatidylinositol-3,4-bisphosphate (Homo sapiens) in the cytosol. Phosphatidylinositol 3-phosphate 4-kinase, no gene assigned.
- ATP + Phosphatidylinositol-3,4-bisphosphate (Homo sapiens) → ADP + H+ + Phosphatidylinositol-3,4,5-trisphosphate (Homo sapiens) in the cytosol. Phosphatidylinositol 3,4-bisphosphate 5-kinase, no gene assigned.
- H2O + Phosphatidylinositol-3,4-bisphosphate (Homo sapiens) → 1-Phosphatidyl-1D-myo-inositol 4-phosphate (Homo sapiens) + Phosphate in the cytosol. Phosphatidylinositol-3, 4, 5-Trisphosphate 3-Phosphatase, no gene assigned.
- ATP + 1-Phosphatidyl-1D-myo-inositol 4-phosphate (Homo sapiens) → ADP + H+ + Phosphatidylinositol-3,4-bisphosphate (Homo sapiens) in the cytosol. Phosphatidylinositol 4-phosphate 3-kinase, no gene assigned.
- H2O + 1-Phosphatidyl-1D-myo-inositol 4-phosphate (Homo sapiens) → Diacylglycerol (homo sapiens) + H+ + 1D-myo-Inositol 1,4-bisphosphate in the cytosol. Phosphatidylinositol 4-phosphate phospholipase C, no gene assigned.
- H2O + 1-Phosphatidyl-1D-myo-inositol 4-phosphate (Homo sapiens) → Phosphatidylinositol (homo sapiens) + Phosphate in the cytosol. Phosphatidylinositol-4-phosphate 4-phosphatase, no gene assigned.
- ATP + Phosphatidylinositol (homo sapiens) → ADP + H+ + 1-Phosphatidyl-1D-myo-inositol 3-phosphate (Homo sapiens) in the cytosol. Phosphatidylinositol 3-kinase, no gene assigned.
- H2O + 1-Phosphatidyl-1D-myo-inositol 3-phosphate (Homo sapiens) → Phosphatidylinositol (homo sapiens) + Phosphate in the cytosol. Phosphatidylinositol-3-phosphate 3-phosphatase, no gene assigned.
- ATP + Phosphatidylinositol (homo sapiens) → ADP + H+ + 1-Phosphatidyl-1D-myo-inositol 5-phosphate (Homo sapiens) in the cytosol. Phosphatidylinositol 5-kinase, no gene assigned.
- ATP + 1-Phosphatidyl-1D-myo-inositol 5-phosphate (Homo sapiens) → ADP + H+ + Phosphatidylinositol 4,5-bisphosphate (Homo sapiens) in the cytosol. Phosphatidylinositol-5-phosphate 4-kinase, no gene assigned.
- H2O + Phosphatidylinositol 4,5-bisphosphate (Homo sapiens) → 1-Phosphatidyl-1D-myo-inositol 5-phosphate (Homo sapiens) + Phosphate in the cytosol. Phosphatidylinositol-4,5-bisphosphate 4-phosphatase, no gene assigned.
- H2O + 1-Phosphatidyl-1D-myo-inositol 5-phosphate (Homo sapiens) → Phosphatidylinositol (homo sapiens) + Phosphate in the cytosol. Phosphatidylinositol-3, 4, 5-Trisphosphate 3-Phosphatase, no gene assigned.
- H2O + Phosphatidylinositol (homo sapiens) → Diacylglycerol (homo sapiens) + H+ + 1D-myo-Inositol 1-phosphate in the cytosol. Phosphatidylinositol phospholipase C, no gene assigned.
- H2O + Phosphatidylinositol 4,5-bisphosphate (Homo sapiens) → 1-Phosphatidyl-1D-myo-inositol 4-phosphate (Homo sapiens) + Phosphate in the cytosol. Phosphatidylinositol-4,5-bisphosphate 5-phosphatase, no gene assigned.
- H2O + Phosphatidylinositol 4,5-bisphosphate (Homo sapiens) → Diacylglycerol (homo sapiens) + H+ + 1D myo Inositol 1 4 5 trisphosphate in the cytosol. Phosphatidylinositol 4,5-bisphosphate phospholipase C, no gene assigned.
- H2O + Phosphatidylinositol-3,4,5-trisphosphate (Homo sapiens) → Phosphatidylinositol 4,5-bisphosphate (Homo sapiens) + Phosphate in the nucleus. Phosphatidylinositol-3,4,5-trisphosphate 3-phosphatase, nuclear, no gene assigned.
- ATP + Phosphatidylinositol 4,5-bisphosphate (Homo sapiens) → ADP + H+ + Phosphatidylinositol-3,4,5-trisphosphate (Homo sapiens) in the nucleus. Phosphatidylinositol 4,5-bisphosphate 3-kinase, nuclear, no gene assigned.
- H2O + Phosphatidylinositol-3,4,5-trisphosphate (Homo sapiens) → Phosphatidylinositol-3,4-bisphosphate (Homo sapiens) + Phosphate in the nucleus. Phosphatidylinositol-3,4,5-trisphosphate 5-phosphatase, nuclear, no gene assigned.
- H2O + Phosphatidylinositol-3,4-bisphosphate (Homo sapiens) → 1-Phosphatidyl-1D-myo-inositol 4-phosphate (Homo sapiens) + Phosphate in the nucleus. Phosphatidylinositol-3,4-bisphosphate 3-phosphatase, nuclear, no gene assigned.
- H2O + 1-Phosphatidyl-1D-myo-inositol 4-phosphate (Homo sapiens) → Phosphatidylinositol (homo sapiens) + Phosphate in the nucleus. Phosphatidylinositol-4-phosphate 4-phosphatase, nuclear, no gene assigned.
- ATP + Phosphatidylinositol (homo sapiens) → ADP + H+ + 1-Phosphatidyl-1D-myo-inositol 3-phosphate (Homo sapiens) in the nucleus. Phosphatidylinositol 3-kinase, nuclear, no gene assigned.
- H2O + 1-Phosphatidyl-1D-myo-inositol 3-phosphate (Homo sapiens) → Phosphatidylinositol (homo sapiens) + Phosphate in the nucleus. Phosphatidylinositol-3-phosphate 3-phosphatase, nuclear, no gene assigned.
- H2O + Phosphatidylinositol (homo sapiens) → Diacylglycerol (homo sapiens) + H+ + 1D-myo-Inositol 1-phosphate in the nucleus. Phosphatidylinositol phospholipase C, nucleus, no gene assigned.
- ATP + Phosphatidylinositol (homo sapiens) → ADP + H+ + 1-Phosphatidyl-1D-myo-inositol 4-phosphate (Homo sapiens) in the nucleus. Phosphatidylinositol 4-kinase, nuclear, no gene assigned.
- ATP + 1-Phosphatidyl-1D-myo-inositol 4-phosphate (Homo sapiens) → ADP + H+ + Phosphatidylinositol 4,5-bisphosphate (Homo sapiens) in the nucleus. Phosphatidylinositol 4-phosphate 5-kinase, nuclear, no gene assigned.
- H2O + Phosphatidylinositol 4,5-bisphosphate (Homo sapiens) → 1-Phosphatidyl-1D-myo-inositol 4-phosphate (Homo sapiens) + Phosphate in the nucleus. Phosphatidylinositol-4,5-bisphosphate 5-phosphatase, nuclear, no gene assigned.
- H2O + 1-Phosphatidyl-1D-myo-inositol 4-phosphate (Homo sapiens) → Diacylglycerol (homo sapiens) + H+ + 1D-myo-Inositol 1,4-bisphosphate in the nucleus. Phosphatidylinositol 4-phosphate phospholipase C, nucleus, no gene assigned.
- ATP + 1-Phosphatidyl-1D-myo-inositol 4-phosphate (Homo sapiens) → ADP + H+ + Phosphatidylinositol-3,4-bisphosphate (Homo sapiens) in the nucleus. Phosphatidylinositol 4-phosphate 3-kinase, nuclear, no gene assigned.
- H2O + Phosphatidylinositol-3,4-bisphosphate (Homo sapiens) → 1-Phosphatidyl-1D-myo-inositol 3-phosphate (Homo sapiens) + Phosphate in the nucleus. Phosphatidylinositol-3,4-bisphosphate 4-phosphatase, nuclear, no gene assigned.
- ATP + 1-Phosphatidyl-1D-myo-inositol 3-phosphate (Homo sapiens) → ADP + H+ + Phosphatidylinositol-3,4-bisphosphate (Homo sapiens) in the nucleus. Phosphatidylinositol 3-phosphate 4-kinase, nuclear, no gene assigned.
- ATP + Phosphatidylinositol-3,4-bisphosphate (Homo sapiens) → ADP + H+ + Phosphatidylinositol-3,4,5-trisphosphate (Homo sapiens) in the nucleus. Phosphatidylinositol 3,4-bisphosphate 5-kinase, nuclear, no gene assigned.
- H2O + Phosphatidylinositol 4,5-bisphosphate (Homo sapiens) → Diacylglycerol (homo sapiens) + H+ + 1D myo Inositol 1 4 5 trisphosphate in the nucleus. Phosphatidylinositol 4,5-bisphosphate phospholipase C, nucleus, no gene assigned.
- H2O + 1D myo Inositol 1 4 5 trisphosphate → 1D-myo-Inositol 1,4-bisphosphate + Phosphate in the nucleus. D-myo-Inositol-1,4,5-trisphosphate 5-phosphohydrolase, nucleus, no gene assigned.
- ATP + Phosphatidylinositol (homo sapiens) → ADP + H+ + 1-Phosphatidyl-1D-myo-inositol 5-phosphate (Homo sapiens) in the nucleus. Phosphatidylinositol 5-kinase, nuclear, no gene assigned.
- ATP + 1-Phosphatidyl-1D-myo-inositol 5-phosphate (Homo sapiens) → ADP + H+ + Phosphatidylinositol 4,5-bisphosphate (Homo sapiens) in the nucleus. Phosphatidylinositol-5-phosphate 4-kinase, nuclear, no gene assigned.
- ATP + Myo-Inositol hexakisphosphate → ADP + 5 Diphosphoinositol pentakisphosphate in the nucleus. Inositol hexakisphosphate kinase, nuclear (EC 2.7.4.21), no gene assigned.
- H2O + 5 Diphosphoinositol pentakisphosphate → H+ + Myo-Inositol hexakisphosphate + Phosphate in the nucleus. 5-diphosphoinositol-1,2,3,4,6-pentakisphosphate diphosphohydrolase, nuclear (EC 3.6.1.52), no gene assigned.
- H2O + 1-phosphatidyl-1D-myo-inositol 3,4-bisphosphate(5-) → 1-phosphatidyl-1D-myo-inositol 4-phosphate(3-) + Phosphate in the cytosol. Phosphatidylinositol-3,4-bisphosphate 3-phosphatase (EC 3.1.3.64, 3.1.3.67), no gene assigned.
- ATP + 1-phosphatidyl-1D-myo-inositol 4-phosphate(3-) → ADP + H+ + 1-phosphatidyl-1D-myo-inositol 3,4-bisphosphate(5-) in the cytosol. Phosphatidylinositol 4-phosphate 3-kinase (EC 2.7.1.154), no gene assigned.
- H2O + 1-phosphatidyl-1D-myo-inositol 3,4-bisphosphate(5-) → 1-phosphatidyl-1D-myo-inositol 3-phosphate(3-) + Phosphate in the cytosol. Phosphatidylinositol-3,4-bisphosphate 4-phosphatase (EC 3.1.3.66), no gene assigned.
- ATP + 1-phosphatidyl-1D-myo-inositol 3-phosphate(3-) → ADP + H+ + 1-phosphatidyl-1D-myo-inositol 3,4-bisphosphate(5-) in the cytosol. Phosphatidylinositol 3-phosphate 4-kinase (EC 2.7.1, 2.7.1.149, 2.7.1.68), no gene assigned.
- ATP + 1-phosphatidyl-1D-myo-inositol 3,4-bisphosphate(5-) → ADP + H+ + 1-phosphatidyl-1D-myo-inositol 3,4,5-trisphosphate(7-) in the cytosol. Phosphatidylinositol 3,4-bisphosphate 5-kinase, no gene assigned.
- H2O + 1-phosphatidyl-1D-myo-inositol 3,4,5-trisphosphate(7-) → Phosphatidylinositol 4,5-bisphosphate + Phosphate in the cytosol. Phosphatidylinositol-3,4,5-trisphosphate 3-phosphatase (EC 3.1.3.67), no gene assigned.
- ATP + Phosphatidylinositol 4,5-bisphosphate → ADP + H+ + 1-phosphatidyl-1D-myo-inositol 3,4,5-trisphosphate(7-) in the cytosol. Phosphatidylinositol 4,5-bisphosphate 3-kinase (EC 2.7.1.153), no gene assigned.
- H2O + 1-phosphatidyl-1D-myo-inositol 3,4,5-trisphosphate(7-) → 1-phosphatidyl-1D-myo-inositol 3,4-bisphosphate(5-) + Phosphate in the cytosol. Phosphatidylinositol-3,4,5-trisphosphate 5-phosphatase (EC 3.1.3.36, 3.1.3.86), no gene assigned.
- H2O + Phosphatidylinositol 4,5-bisphosphate → 1-phosphatidyl-1D-myo-inositol 5-phosphate(3-) + Phosphate in the cytosol. Phosphatidylinositol-4,5-bisphosphate 4-phosphatase (EC 3.1.3.66, 3.1.3.78), no gene assigned.
- ATP + 1-phosphatidyl-1D-myo-inositol 5-phosphate(3-) → ADP + H+ + 1-phosphatidyl-1D-myo-inositol 3,5-bisphosphate(5-) in the cytosol. Phosphatidylinositol-5-phosphate 3-kinase, no gene assigned.
- ATP + 1-phosphatidyl-1D-myo-inositol 5-phosphate(3-) → ADP + H+ + Phosphatidylinositol 4,5-bisphosphate in the cytosol. Phosphatidylinositol-5-phosphate 4-kinase (EC 2.7.1.149), no gene assigned.
- H2O + Phosphatidylinositol 4,5-bisphosphate → Diglyceride + H+ + 1D myo Inositol 1 4 5 trisphosphate in the cytosol. Phosphatidylinositol 4,5-bisphosphate phospholipase C, no gene assigned.
- H2O + Phosphatidylinositol 4,5-bisphosphate → 1-phosphatidyl-1D-myo-inositol 4-phosphate(3-) + Phosphate in the cytosol. Phosphatidylinositol-4,5-bisphosphate 5-phosphatase (EC 3.1.3.36), no gene assigned.
- H2O + 1-phosphatidyl-1D-myo-inositol 4-phosphate(3-) → Diglyceride + H+ + 1D-myo-Inositol 1,4-bisphosphate in the cytosol. Phosphatidylinositol 4-phosphate phospholipase C, no gene assigned.
- H2O + 1-phosphatidyl-1D-myo-inositol 4-phosphate(3-) → 1-phosphatidyl-1D-myo-inositol(1-) + Phosphate in the cytosol. Phosphatidylinositol-4-phosphate 4-phosphatase, no gene assigned.
- ATP + 1-phosphatidyl-1D-myo-inositol(1-) → ADP + H+ + 1-phosphatidyl-1D-myo-inositol 3-phosphate(3-) in the cytosol. Phosphatidylinositol 3-kinase (EC 2.7.1.137, 2.7.1.154), no gene assigned.
- ATP + 1-phosphatidyl-1D-myo-inositol 3-phosphate(3-) → ADP + H+ + 1-phosphatidyl-1D-myo-inositol 3,5-bisphosphate(5-) in the cytosol. Phosphatidylinositol 3-phosphate 5-kinase (EC 2.7.1.150), no gene assigned.
- H2O + 1-phosphatidyl-1D-myo-inositol(1-) → Diglyceride + H+ + 1D-myo-Inositol 1-phosphate in the cytosol. Phosphatidylinositol phospholipase C, no gene assigned.
- ATP + 1-phosphatidyl-1D-myo-inositol(1-) → ADP + H+ + 1-phosphatidyl-1D-myo-inositol 5-phosphate(3-) in the cytosol. Phosphatidylinositol 5-kinase (EC 2.7.1.150), no gene assigned.
- H2O + 1-phosphatidyl-1D-myo-inositol 3,4-bisphosphate(5-) → 1-phosphatidyl-1D-myo-inositol 3-phosphate(3-) + Phosphate in the nucleus. Phosphatidylinositol-3,4-bisphosphate 4-phosphatase, nuclear (EC 3.1.3.66), no gene assigned.
- H2O + 1-phosphatidyl-1D-myo-inositol 3-phosphate(3-) → 1-phosphatidyl-1D-myo-inositol(1-) + Phosphate in the nucleus. Phosphatidylinositol-3-phosphate 3-phosphatase, nuclear (EC 3.1.3.64, 3.1.3.67), no gene assigned.

Subsystem: Inositol phosphate metabolism